Lactobacillus reuteri strain HI24 (Tjmoutinho/Lactobacillus): Exchange and demand reactions
Organism: Limosilactobacillus reuteri
82 reactions.

Boundary reactions, extracellular, both ways: H+; L-methionine R-oxide; Pb; Glycine; Salicin; Cd2+; GLUM; D-Fructose; H2O; L-Glutamate; Na+; Cu2+; L-Arabinose; D-Mannitol; GLCN; NH3; L-Arginine; Ornithine; Fe2+; Maltose; Glycerol; Phosphate; L-Methionine; Zn2+; D-Glucose; Sucrose; Dulcose; D-Serine; L-Serine; Xylose; D-Methionine; N-Acetyl-D-glucosamine; Ursin; XAN; Riboflavin; Sorbitol; D-Alanine; Galactose; Cytosine; Mg; L-Malate; D-Mannose; L-Lysine; fe3; Mn2+; Co2+; L-Methionine S-oxide; 2-Oxoglutarate; Hg2+; TRHL; HYXN; BIOT; O2; Uracil; L-Glutamine; K+; Thiamin; CELB; CO2; Gly-Phe; CoA; Heme; 4-Hydroxybenzoate; Guanosine; Cl-; Ala-Leu; Spermidine; Ca2+; L-Tryptophan; L-Isoleucine; ocdca; Gly-Tyr; Menaquinone 7; S-Ribosylhomocysteine; L-Leucine; L-Valine; L-Histidine; Dephospho-CoA; Sulfate; NADP; Folate.
Boundary reactions, cytosol, both ways: Biomass.